KBase model GCF_000007525.1: Cysteine and methionine metabolism
Organism: Bifidobacterium longum NCC2705
12 reactions and 10 genes.
The model file names no subsystems; reactions are grouped by the subsystem or pathway that their identifiers have in BiGG, VMH, KEGG or MetaCyc, so a group may be only a fragment of its pathway.

1. Methylthioadenosine methylthioribohydrolase (rxn01021_c0), EC 3.2.2.16, 3.2.2.9
   H2O + 5-Methylthioadenosine ⇌ Adenine + 5-Methylthio-D-ribose  (cytosol)
   Genes: BL0318

2. S-Adenosyl-L-homocysteine homocysteinylribohydrolase (rxn00143_c0), EC 3.2.2.9
   H2O + S-Adenosyl-homocysteine ⇌ Adenine + S-Ribosylhomocysteine  (cytosol)
   Genes: BL0318

3. L-Cysteine hydrogen-sulfide-lyase (deaminating; pyruvate-forming) (rxn00566_c0), EC 4.1.99.1, 4.4.1.1, 4.4.1.28
   H2O + L-Cysteine → NH3 + Pyruvate + H+ + H2S  (cytosol)
   Genes: BL0078 and BL1155

4. O4-succinyl-L-homoserine:hydrogen sulfide S-(3-amino-3-carboxypropyl)transferase (rxn05957_c0), EC 2.5.1.-, 2.5.1.48
   H2S + O-Succinyl-L-homoserine → Succinate + Homocysteine  (cytosol)
   Genes: BL0933 and BL0083

5. 5-Methyltetrahydropteroyltri-L-glutamate:L-homocysteine S-methyltransferase (rxn03052_c0), EC 2.1.1.14
   Homocysteine + 5-Methyltetrahydropteroyltri-L-glutamate ⇌ L-Methionine + Tetrahydropteroyltri-L-glutamate  (cytosol)
   Genes: BL0798

6. ATP:L-methionine S-adenosyltransferase (rxn00126_c0), EC 2.5.1.6
   H2O + ATP + L-Methionine → Phosphate + PPi + S-Adenosyl-L-methionine + H+  (cytosol)
   Genes: BL1786

7. L-methionine:oxidized-thioredoxin S-oxidoreductase (rxn06077_c0), EC 1.8.4.13, 1.8.4.14
   H2O + L-Methionine + trdox ⇌ L-Methionine S-oxide + trdrd  (cytosol)
   Genes: BL0568

8. O-acetyl-L-homoserine acetate-lyase (L-homocysteine forming) (rxn06078_c0)
   H2S2O3 + O-Acetyl-L-homoserine + trdrd → Acetate + H+ + Sulfite + Homocysteine + trdox  (cytosol)
   Genes: BL0933 and BL0083

9. S-Adenosyl-L-homocysteine hydrolase (rxn00141_c0), EC 3.3.1.1
   H2O + S-Adenosyl-homocysteine ⇌ Homocysteine + Adenosine  (cytosol)
   Genes: BL1115

10. 5-Methyltetrahydrofolate:L-homocysteine S-methyltransferase (rxn00693_c0), EC 2.1.1.13
   Homocysteine + 5-Methyltetrahydrofolate → L-Methionine + Tetrahydrofolate  (cytosol)

11. O-acetyl-L-homoserine:hydrogen sulfide S-(3-amino-3-carboxypropyl)transferase (rxn00952_c0), EC 2.5.1.49, 4.2.99.10
   H2S + O-Acetyl-L-homoserine → Acetate + Homocysteine  (cytosol)
   Genes: BL0933 and BL0083

12. Succinyl-CoA:L-homoserine O-succinyltransferase (rxn01304_c0), EC 2.3.1.46
   Succinyl-CoA + L-Homoserine → CoA + O-Succinyl-L-homoserine  (cytosol)
   Genes: BL0365